One subsystem of 184870.0 (lanl/friendlyNets), a genome-scale metabolic model of Varibaculum cambriense: 9 reactions and 5 genes.
The model file names no subsystems; reactions are grouped by the subsystem or pathway that their identifiers have in BiGG, VMH, KEGG or MetaCyc, so a group may be only a fragment of its pathway.

1. D-ribulose 5-phosphate formate-lyase (L-3,4-dihydroxybutan-2-one 4-phosphate-forming), EC 4.1.99.12
   D-Ribulose5-phosphate => Formate + 3-4-dihydroxy-2-butanone4-phosphate + H+  (cytosol)
   Genes: WP_101929102.1

2. 5-amino-6-(D-ribitylamino)uracil butanedionetransferase, EC 2.5.1.78
   4--1-D-Ribitylamino-5-aminouracil + 3-4-dihydroxy-2-butanone4-phosphate => 6-7-Dimethyl-8--1-D-ribityllumazine + 2 H2O + Phosphate + H+  (cytosol)
   Genes: WP_101929101.1

3. 6,7-Dimethyl-8-(1-D-ribityl)lumazine:6,7-dimethyl-8-(1-D-ribityl)lumazine 2,3-butanediyltransferase, EC 2.5.1.9
   H+ + 2 6-7-Dimethyl-8--1-D-ribityllumazine => Riboflavin + 4--1-D-Ribitylamino-5-aminouracil  (cytosol)
   Genes: WP_101929103.1

4. ATP:riboflavin 5'-phosphotransferase, EC 2.7.1.26
   Riboflavin + ATP => FMN + ADP + H+  (cytosol)
   Genes: WP_101929156.1

5. ATP:FMN adenylyltransferase, EC 2.7.7.2
   ATP + FMN => PPi + FAD  (cytosol)
   Genes: WP_101929156.1

6. GTP 7,8-8,9-dihydrolase (diphosphate-forming), EC 3.5.4.25
   3 H2O + GTP => 2,5-Diamino-6-(5'-phosphoribosylamino)-4-pyrimidineone + PPi + Formate + 3 H+  (cytosol)
   Genes: WP_101929102.1

7. 2,5-Diamino-6-hydroxy-4-(5-phosphoribosylamino)-pyrimidine 2-aminohydrolase, EC 3.5.4.26
   H2O + H+ + 2,5-Diamino-6-(5'-phosphoribosylamino)-4-pyrimidineone => 5-Amino-6--5-phosphoribosylaminouracil + NH3  (cytosol)
   Genes: WP_180773339.1

8. 5-amino-6-(5-phosphoribitylamino)uracil:NADP+ 1'-oxidoreductase, EC 1.1.1.193
   5-Amino-6--5-phosphoribitylaminouracil + NADP <=> NADPH + H+ + 5-Amino-6--5-phosphoribosylaminouracil  (cytosol)
   Genes: WP_180773339.1

9. 2,5-diamino-6-ribitylamino-4(3H)-pyrimidinone 5'-phosphate deaminase, EC 3.5.4.-
   2,5-diamino-6-ribitylamino-4(3H)-pyrimidinone 5'-phosphate + H2O + H+ => NH3 + 5-Amino-6--5-phosphoribitylaminouracil  (cytosol)
   Genes: WP_180773339.1

Subsystem: Riboflavin metabolism